blankName (QuantitativeBiology/ai-hackathon-humangem): Fructose and mannose metabolism
Organism: Homo sapiens
23 reactions and 32 genes.

reaction | equation | compartment | EC | gene rule | PMID
MAR00454: ATP:D-glyceraldehyde 3-phosphotransferase | ATP + glyceraldehyde => ADP + D-glyceraldehyde 3-phosphate + H+ | cytosol | 2.7.1.28 | - | 12125098
MAR04315: D-Glucitol:NAD+ 2-oxidoreductase | D-glucitol + NAD+ <=> fructose + H+ + NADH | cytosol | 1.1.1.14 | SORD | -
MAR04310: ATP:D-fructose 1-phosphotransferase | ATP + fructose => ADP + fructose-1-phosphate + H+ | cytosol | 2.7.1.3 | KHK | 2996495, 7833921
MAR04318 | ATP + fructose => ADP + fructose-3-phosphate + H+ | cytosol | 2.7.1.- | FAM20B or FN3KRP or NOL9 or FN3K or FGGY | -
MAR04319: ATP:D-fructose 6-phosphotransferase | ATP + fructose => ADP + fructose-6-phosphate + H+ | cytosol | 2.7.1.1 | HKDC1 or HK1 or HK2 or HK3 | 16906315, 7061426, 7150652, 8717435
MAR04297 | ATP + fructose-6-phosphate => ADP + fructose-2,6-bisphosphate + H+ | cytosol | 2.7.1.105 | PFKFB4 or PFKFB2 or PFKFB1 or PFKFB3 | 7506254, 7688733
MAR04706: beta-D-fructose-2,6-bisphosphate 2-phosphohydrolase | fructose-2,6-bisphosphate + H2O => fructose-6-phosphate + Pi | cytosol | 3.1.3.46, 3.1.3.11 | TIGAR or PFKFB4 or PFKFB2 or PFKFB1 or PFKFB3 | 11245921, 12379646, 15170386, 15581487, 16316985, 2837207
MAR04383: D-mannose-6-phosphate aldose-ketose-isomerase | fructose-6-phosphate <=> mannose-6-phosphate | cytosol | 5.3.1.8 | MPI | 10571009, 12231825, 15033941, 2085314, 7702210, 8381960
MAR04385: D-mannose 6-phosphate 1,6-phosphomutase | mannose-6-phosphate => mannose-1-phosphate | cytosol | 5.4.2.8 | POLR3H or PMM1 or PMM2 | 10593562, 12889654, 15361947
MAR04320 | ATP + mannose-1-phosphate => ADP + D-mannose-1,6-bisphosphate + H+ | cytosol | 2.7.1.- | FAM20B or FN3KRP or NOL9 or FN3K or FGGY | 10085245
MAR04386: GDP:D-mannose-1-phosphate guanylyltransferase | GDP + H+ + mannose-1-phosphate => GDP-mannose + Pi | cytosol | 2.7.7.22, 2.7.7.13 | RNF123 or GMPPB | 13876695
MAR04399: GDP-alpha-D-mannose 4,6-hydro-lyase (GDP-4-dehydro-alpha-D-rhamnose-forming) | GDP-mannose => GDP-4-dehydro-6-deoxy-D-mannose + H2O | cytosol | 4.2.1.47 | GMDS | 9893952
MAR04400: GDP-L-fucose:NADP+ 4-oxidoreductase (3,5-epimerizing) | GDP-4-dehydro-6-deoxy-D-mannose + H+ + NADH => GDP-L-fucose + NAD+ | cytosol | 1.1.1.271 | GFUS | 10410995, 2428310, 9603974
MAR08768: GDP-L-fucose:NADP+ 4-oxidoreductase (3,5-epimerizing) | GDP-4-dehydro-6-deoxy-D-mannose + H+ + NADPH => GDP-L-fucose + NADP+ | cytosol | 1.1.1.271 | GFUS | -
MAR04387: GTP:alpha-D-mannose-1-phosphate guanylyltransferase | GTP + H+ + mannose-1-phosphate => GDP-mannose + PPi | cytosol | 2.7.7.13 | GMPPB | 10025667, 8549746, 9451026
MAR04316: D-Glucitol:NADP+ 1-oxidoreductase | D-glucitol + NADP+ <=> glucose + H+ + NADPH | cytosol | 1.1.1.21 | AKR1B1 or AKR1B10 | -
MAR02779: Aldehyde Reductase | D-glucitol + NAD+ <=> glucose + H+ + NADH | cytosol | 1.1.1.21 | - | 9537432
MAR04317 | ATP + D-glucitol => ADP + H+ + sorbitol-3-phosphate | cytosol | 2.7.1.- | FAM20B or FN3KRP or NOL9 or FN3K or FGGY | 2211634
MAR04356: D-fructose 1-phosphate D-glyceraldehyde-3-phosphate-lyase | DHAP + glyceraldehyde => fructose-1-phosphate | cytosol | 4.1.2.13 | ALDOC or ALDOB or ALDOA | 5114731, 5655259, 6054986
MAR04402: ATP:6-deoxy-L-galactose 1-phosphotransferase | 6-deoxy-L-galactose + ATP <=> ADP + H+ + L-fucose-1-phosphate | cytosol | 2.7.1.52 | FCSK | 12056818, 12413479
MAR04401: GTP:beta-L-fucose-1-phosphate guanylyltransferase | GTP + H+ + L-fucose-1-phosphate => GDP-L-fucose + PPi | cytosol | 2.7.7.30 | TNNI3K or FPGT | 5646162, 6251080
MAR04403: L-fucose aldose-ketose-isomerase | 6-deoxy-L-galactose => L-fuculose | cytosol | 5.3.1.25 | - | 457669, 5050937
MAR04490: ATP:D-mannose 6-phosphotransferase | ATP + mannose => ADP + H+ + mannose-6-phosphate | cytosol | 2.7.1.1 | HKDC1 or HK1 or HK2 or HK3 | 16906315, 7061426, 7150652, 8717435